Glutamate metabolism in Klebsiella pneumoniae 540 1460
Subsystem of AGORA2 Klebsiella pneumoniae 540 1460, a genome-scale metabolic model of Klebsiella pneumoniae 540 1460, version 2.01. It holds 13 reactions and 18 genes.
Reactions are grouped by the subsystem they have in other AGORA2 strains.

reaction | equation | compartment | EC | gene rule | PMID
GLUHL: D-Glutamate hydro-lyase (cyclizing) | D-Glutamate ⇌ 5-Oxo-D-proline + H2O | cytoplasm | - | J053_RS00770 | -
GLUR: glutamate racemase | D-Glutamate ⇌ L-glutamate | cytoplasm | 5.1.1.3 | 1304923.3.3050.peg | -
ALATA_L: L-Alanine Transaminase | 2-Oxoglutarate + L-alanine ⇌ L-glutamate + Pyruvate | cytoplasm | 2.6.1.2 | 1304923.3.1705.peg | -
G1PT: ATP:L-glutamate 1-phosphotransferase | ATP + L-glutamate + H+ ⇌ ADP + L-Glutamyl 1-phosphate | cytoplasm | - | WP_002916508.1 or J053_RS01275 | -
GLNS: Glutamine Synthetase | ATP + L-glutamate + Ammonium → ADP + L-glutamine + H+ + phosphate | cytoplasm | 6.3.1.2 | 1304923.3.3133_18.peg | -
GLUN: glutaminase | L-glutamine + H2O → L-glutamate + Ammonium | cytoplasm | 1.4.1.13, 1.4.7.1, 3.5.1.2, 3.5.1.38, 4.3.3.6, 6.3.4.2, 6.3.5.2, 6.3.5.4, 6.3.5.5 | 1304923.3.3285.peg | -
GLUDC: Glutamate Decarboxylase | L-glutamate + H+ → 4-Aminobutanoate + CO2 | cytoplasm | 4.1.1.15 | WP_002916576.1 | -
ABTA: 4-aminobutyrate transaminase | 4-Aminobutanoate + 2-Oxoglutarate → L-glutamate + Succinic semialdehyde | cytoplasm | 2.6.1.19 | J053_RS20155 or J053_RS24070 | -
GLUDy: glutamate dehydrogenase (NADP) | L-glutamate + H2O + NADP+ ⇌ 2-Oxoglutarate + H+ + NADPH + Ammonium | cytoplasm | 1.4.1.4 | 1304923.3.878_8.peg | -
GLUOX: L-Glutamate:NADP+ oxidoreductase (transaminating) | 2 L-glutamate + NADP+ ⇌ 2-Oxoglutarate + L-glutamine + H+ + NADPH | cytoplasm | 1.4.1.13 | (J053_RS24590 or J053_RS17590) and J053_RS17595 | -
GLUSx: glutamate synthase (NADH2) | 2-Oxoglutarate + L-glutamine + H+ + NADH → 2 L-glutamate + NAD+ | cytoplasm | 1.4.1.13 | 1304923.3.1910_1.peg or 1304923.3.1911_2.peg or 1304923.3.464_2.peg | -
P5CD: 1-pyrroline-5-carboxylate dehydrogenase | 1-Pyrroline-5-carboxylate + 2 H2O + NAD+ → L-glutamate + H+ + NADH | cytoplasm | 1.5.1.12 | J053_RS16685 | -
PUTA3: 1-pyrroline-5-carboxylate dehydrogenase | L-Glutamate 5-semialdehyde + H2O + NAD+ → L-glutamate + 2 H+ + NADH | cytoplasm | 1.5.1.12 | J053_RS16685 | -